One subsystem of Pseudomonas_aeruginosa_W16407_SEED_model (liaochen1988/Source_code_for_Pseudomonas_Metabolomics_Paper), a genome-scale metabolic model of Pseudomonas aeruginosa: 10 reactions and 14 genes.
The model file names no subsystems; reactions are grouped by the subsystem or pathway that their identifiers have in BiGG, VMH, KEGG or MetaCyc, so a group may be only a fragment of its pathway.

1. (S)-3-Hydroxybutanoyl-CoA:NADP+ oxidoreductase, EC 1.1.1.157
   NADP + (S)-3-Hydroxybutyryl-CoA <-> NADPH + H+ + Acetoacetyl-CoA  (cytosol_0)
   Genes: fig|287.6633.peg.3961 or fig|287.6633.peg.3961

2. benzoate 1,2-dioxygenase, EC 1.14.12.10
   NADH + O2 + H+ + Benzoate -> NAD + cis-1,2-dihydroxybenzoate  (cytosol_0)
   Genes: fig|287.6633.peg.2879 or (fig|287.6633.peg.2884 or fig|287.6633.peg.2878)

3. 1R 6S 1 6 dihydroxycyclohexa 2 4 diene 1 carboxylate NAD oxidoreductase decarboxylating, EC 1.3.1.25
   NAD + cis-1,2-dihydroxybenzoate -> NADH + CO2 + Catechol  (cytosol_0)
   Genes: fig|287.6633.peg.2881

4. Catechol:oxygen 1,2-oxidoreductase(decyclizing), EC 1.13.11.1
   O2 + Catechol -> 2 H+ + cis,cis-Muconate  (cytosol_0)
   Genes: fig|287.6633.peg.2890 or fig|287.6633.peg.2890

5. Protocatechuate:oxygen 3,4-oxidoreductase (decyclizing), EC 1.13.11.3
   O2 + Protocatechuate -> 2 H+ + 3-Carboxy-cis,cis-muconate  (cytosol_0)
   Genes: fig|287.6633.peg.166 or fig|287.6633.peg.165

6. 2-Carboxy-2,5-dihydro-5-oxofuran-2-acetate lyase (decyclizing), EC 5.5.1.2
   4-Carboxymuconolactone <-> H+ + 3-Carboxy-cis,cis-muconate  (cytosol_0)
   Genes: fig|287.6633.peg.244

7. rxn03871, EC 3.1.2.-
   H2O + 2-Oxocyclohexane-1-carbonyl-CoA <-> 2 H+ + Pimeloyl-CoA  (cytosol_0)
   Genes: fig|287.6633.peg.1459

8. 4-Carboxymuconolactone carboxy-lyase, EC 4.1.1.44
   H+ + 4-Carboxymuconolactone -> CO2 + 3-oxoadipate-enol-lactone  (cytosol_0)
   Genes: fig|287.6633.peg.5169 or fig|287.6633.peg.246

9. 4-Carboxymethylbut-3-en-4-olide enol-lactonohydrolase, EC 3.1.1.24
   H2O + 3-oxoadipate-enol-lactone -> H+ + 3-Oxoadipate  (cytosol_0)
   Genes: fig|287.6633.peg.245 or fig|287.6633.peg.512

10. rxn03898, EC 1.14.12.10
   NADPH + O2 + H+ + Benzoate -> NADP + cis-1,2-dihydroxybenzoate  (cytosol_0)
   Genes: fig|287.6633.peg.2879 or (fig|287.6633.peg.2878 or fig|287.6633.peg.2884)

Genes: fig|287.6633.peg.3961, fig|287.6633.peg.2881, fig|287.6633.peg.2890, fig|287.6633.peg.2879, fig|287.6633.peg.2884, fig|287.6633.peg.2878, fig|287.6633.peg.166, fig|287.6633.peg.165, fig|287.6633.peg.1459, fig|287.6633.peg.5169, fig|287.6633.peg.246, fig|287.6633.peg.244, fig|287.6633.peg.245, fig|287.6633.peg.512

Subsystem: Benzoate degradation